Pathway: Nitrotoluene degradation - Mycolicibacterium neoaurum VKM Ac-1815D
KEGG pathway mne00633
Organism: Mycolicibacterium neoaurum VKM Ac-1815D (Prokaryotes > Bacteria > Actinomycetota > Mycolicibacterium)
Derived from the reference map by orthology, which does not show that the pathway is active here.
Class: Metabolism > Xenobiotics biodegradation and metabolism

[Reactions]
- Trinitrotoluene => 4-Hydroxylamino-2,6-dinitrotoluene. Trinitrotoluene + 2 NADPH + 2 H+ <=> 4-Hydroxylamino-2,6-dinitrotoluene + 2 NADP+ + H2O (R08014, EC 1.-.-.-). Catalysed by N-ethylmaleimide reductase: D174_23310.
- 2,4-Diamino-6-nitrotoluene => 4-Acetamido-2-amino-6-nitrotoluene. 2,4-Diamino-6-nitrotoluene + Acetyl-CoA <=> 4-Acetamido-2-amino-6-nitrotoluene + CoA (R08036, EC 2.3.1.5). Catalysed by arylamine N-acetyltransferase: D174_02890.
- Trinitrotoluene => 4-Hydroxylamino-2,6-dinitrotoluene. Trinitrotoluene + 2 NADH + 2 H+ <=> 4-Hydroxylamino-2,6-dinitrotoluene + 2 NAD+ + H2O (R08017, EC 1.-.-.-). Catalysed by N-ethylmaleimide reductase: D174_23310.
- Trinitrotoluene => 2-Hydroxylamino-4,6-dinitrotoluene. Trinitrotoluene + 2 NADH + 2 H+ <=> 2-Hydroxylamino-4,6-dinitrotoluene + 2 NAD+ + H2O (R08042, EC 1.-.-.-). Catalysed by N-ethylmaleimide reductase: D174_23310.
